One subsystem of 632.0 (lanl/friendlyNets), a genome-scale metabolic model of Yersinia pestis: 9 reactions and 8 genes.
The model file names no subsystems; reactions are grouped by the subsystem or pathway that their identifiers have in BiGG, VMH, KEGG or MetaCyc, so a group may be only a fragment of its pathway.

reaction | equation | compartment | EC | gene rule | PMID
rxn01203 | 2,4-Dihydroxyhept-2-enedioate => Pyruvate + 4-Oxobutanoate | cytosol | 4.1.2.- | AJJ38609.1 | -
3,4-Dihydroxyphenylacetate:oxygen 2,3-oxidoreductase (decyclizing) | Homoprotocatechuate + O2 => 5-Carboxymethyl-2-hydroxymuconic semialdehyde + H+ | cytosol | 1.13.11.15 | AJJ39500.1 | -
5-carboxymethyl-2-hydroxymuconic-semialdehyde:NAD+ oxidoreductase | H2O + NAD + 5-Carboxymethyl-2-hydroxymuconic semialdehyde => NADH + 2 H+ + 5-Carboxymethyl-2-hydroxymuconate | cytosol | 1.1.1.312, 1.2.1.45, 1.2.1.60 | AJJ40001.1 | -
5-Carboxymethyl-2-hydroxymuconate delta2,delta4-2-oxo,delta3-isomerase | 5-Carboxymethyl-2-hydroxymuconate <=> 5-Carboxy-2-oxohept-3-enedioate | cytosol | 5.3.3.10 | AJJ39926.1 | -
5-Oxopent-3-ene-1,2,5-tricarboxylate carboxy-lyase | H+ + 5-Carboxy-2-oxohept-3-enedioate => CO2 + 2-Hydroxyhepta-2,4-dienedioate | cytosol | 4.1.1.68 | AJJ38281.1 or AJJ38410.1 | -
rxn02885 | 2-Hydroxyhepta-2,4-dienedioate => 2-Oxohept-3-enedioate | cytosol | 5.3.2.M1, 5.3.3.- | AJJ38410.1 | -
L-tyrosine carboxy-lyase (tyramine-forming) | H+ + L-Tyrosine => Tyramine + CO2 | cytosol | 4.1.1.25, 4.1.1.28 | AJJ39121.1 | -
rxn02883 | 2,4-Dihydroxyhept-2-enedioate => H2O + 2-Oxohept-3-enedioate | cytosol | 4.2.1.- | AJJ39716.1 | -
3,4-Dihydroxy-L-phenylalanine carboxy-lyase | L-Dopa + H+ => Dopamine + CO2 | cytosol | 4.1.1.25, 4.1.1.28 | AJJ39121.1 | -

Genes: AJJ38410.1, AJJ38609.1, AJJ39926.1, AJJ39500.1, AJJ40001.1, AJJ39121.1, AJJ39716.1, AJJ38281.1

Subsystem: Tyrosine metabolism